Cardiolipin Biosynthesis CL(i-14:0/i-21:0/i-21:0/i-24:0) (PW509970)

Organism: Homo sapiens
Category: Metabolic

Description
Cardiolipin (CL) is an important component of the inner mitochondrial membrane where it constitutes about 20% of the total lipid composition. It is essential for the optimal function of numerous enzymes that are involved in mitochondrial energy metabolism (Wikipedia). Cardiolipin biosynthesis occurs mainly in the mitochondria, but there also exists an alternative synthesis route for CDP-diacylglycerol that takes place in the endoplasmic reticulum. This second route may supplement this pathway. All membrane-localized enzymes are coloured dark green in the image. First, dihydroxyacetone phosphate (or glycerone phosphate) from glycolysis is used by the cytosolic enzyme glycerol-3-phosphate dehydrogenase [NAD(+)] to synthesize sn-glycerol 3-phosphate. Second, the mitochondrial outer membrane enzyme glycerol-3-phosphate acyltransferase esterifies an acyl-group to the sn-1 position of sn-glycerol 3-phosphate to form 1-acyl-sn-glycerol 3-phosphate (lysophosphatidic acid or LPA). Third, the enzyme 1-acyl-sn-glycerol-3-phosphate acyltransferase converts LPA into phosphatidic acid (PA or 1,2-diacyl-sn-glycerol 3-phosphate) by esterifying an acyl-group to the sn-2 position of the glycerol backbone. PA is then transferred to the inner mitochondrial membrane to continue cardiolipin synthesis. Fourth, magnesium-dependent phosphatidate cytidylyltransferase catalyzes the conversion of PA into CDP-diacylglycerol. Fifth, CDP-diacylglycerol--glycerol-3-phosphate 3-phosphatidyltransferase synthesizes phosphatidylglycerophosphate (PGP). Sixth, phosphatidylglycerophosphatase and protein-tyrosine phosphatase dephosphorylates PGP to form phosphatidylglycerol (PG). Last, cardiolipin synthase catalyzes the synthesis of cardiolipin by transferring a phosphatidyl group from a second CDP-diacylglycerol to PG. It requires a divalent metal cation cofactor.

Proteins
Glycerol-3-phosphate dehydrogenase [NAD(+)], cytoplasmic (GPD1, P21695); 1-Acyl-sn-glycerol-3-phosphate acyltransferase epsilon (AGPAT5, Q9NUQ2); Phosphatidate cytidylyltransferase 2 (CDS2, O95674); CDP-diacylglycerol--glycerol-3-phosphate 3-phosphatidyltransferase, mitochondrial (PGS1, Q32NB8); Phosphatidylglycerophosphatase and protein-tyrosine phosphatase 1 (PTPMT1, Q8WUK0); Cardiolipin synthase (CRLS1, Q9UJA2); Glycerol-3-phosphate acyltransferase

Genes in the diagram
GPAM

Metabolites
CDP-DG(i-14:0/i-21:0); CDP-DG(i-21:0/i-24:0); Coenzyme A; Cytidine monophosphate; Cytidine triphosphate; Dihydroxyacetone phosphate; Glycerol 3-phosphate; Hydrogen Ion; Isoheneicosanoyl-CoA; Isotetradecanoyl-CoA; LysoPA(i-14:0/0:0); NAD; NADH; PG(16:0/16:0); Phosphate; Pyrophosphate; Water

Reactions among these elements
1. Dihydroxyacetone phosphate + NADH => Glycerol 3-phosphate + NAD; catalysed by Glycerol-3-phosphate dehydrogenase [NAD(+)], cytoplasmic (GPD1)
2. Isotetradecanoyl-CoA + Glycerol 3-phosphate => Coenzyme A + LysoPA(i-14:0/0:0); catalysed by Glycerol-3-phosphate acyltransferase (GPAM)

References
PMID 16678169, PMID 21173190, PMID 22409430, PMID 18238778